One subsystem of Gut microbiome atlas model msp_0655, a genome-scale metabolic model of [Ruminococcus] sp. 2789STDY5608817 / [Eubacterium] sp. 2789STDY5834872 (metagenomic species pangenome msp_0655): 10 reactions.
The model file names no subsystems; reactions are grouped by the subsystem or pathway that their identifiers have in BiGG, VMH, KEGG or MetaCyc, so a group may be only a fragment of its pathway.

- ATP + L-Lysine + UDP-N-acetylmuramoyl-L-alanyl-D-glutamate → ADP + Phosphate + H+ + UDP-N-acetylmuramoyl-L-alanyl-D-glutamyl-L-lysine in the cytosol. UDP-N-acetylmuramoyl-L-alanyl-D-glutamate:L-lysine ligase (EC 6.3.2.7), no gene assigned.
- ATP + Ala-Ala + UDP-N-acetylmuramoyl-L-alanyl-D-glutamyl-L-lysine → ADP + Phosphate + H+ + UDP-N-acetylmuramoyl-L-alanyl-D-glutamyl-L-lysyl-D-alanyl-D-alanine in the cytosol. UDP-N-acetylmuramoyl-L-alanyl-D-glutamyl-L-lysine:alanyl-D-alanine (EC 6.3.2.10), no gene assigned.
- ATP + L-Lysine + UDP-N-acetylmuramoyl-L-alanyl-D-glutamate → ADP + Phosphate + H+ + UDP-N-acetylmuramoyl-L-alanyl-gamma-D-glutamyl-L-lysine in the cytosol. UDP-N-acetylmuramoyl-L-alanyl-D-glutamate:L-lysine ligase (EC 6.3.2.7), no gene assigned.
- ATP + Ala-Ala + UDP-N-acetylmuramoyl-L-alanyl-gamma-D-glutamyl-L-lysine → ADP + Phosphate + H+ + UDPMurAc(oyl-L-Ala-D-gamma-Glu-L-Lys-D-Ala-D-Ala) in the cytosol. UDP-N-acetylmuramoyl-L-alanyl-D-glutamyl-L-lysine:alanyl-D-alanine (EC 6.3.2.10), no gene assigned.
- Undecaprenylphosphate + UDPMurAc(oyl-L-Ala-D-gamma-Glu-L-Lys-D-Ala-D-Ala) ⇌ UMP + MurAc(oyl-L-Ala-D-gamma-Glu-L-Lys-D-Ala-D-Ala)-diphospho- undecaprenol in the cytosol. UDPMurAc(oyl-L-Ala-D-gamma-Glu-L-Lys-D-Ala-D-Ala):undecaprenyl- (EC 2.7.8.13), no gene assigned.
- Undecaprenylphosphate + UDP-N-acetylmuramoyl-L-alanyl-D-glutamyl-6-carboxy-L-lysyl-D-alanyl- D-alanine ⇌ UMP + Undecaprenyl-diphospho-N-acetylmuramoyl-L-alanyl-D-glutamyl-meso-2-6-diaminopimeloyl-D-alanyl-D-alanine in the cytosol. UDPMurAc(oyl-L-Ala-D-gamma-Glu-L-Lys-D-Ala-D-Ala):undecaprenyl- (EC 2.7.8.13), no gene assigned.
- UDP-N-acetylglucosamine + Undecaprenyl-diphospho-N-acetylmuramoyl-L-alanyl-D-glutamyl-meso-2-6-diaminopimeloyl-D-alanyl-D-alanine ⇌ UDP + Undecaprenyl-diphospho-N-acetylmuramoyl--N-acetylglucosamine-L-ala-D-glu-meso-2-6-diaminopimeloyl-D-ala-D-ala in the cytosol. UDP-N-acetylglucosamine-N-acetylmuramyl-(pentapeptide)pyrophosphoryl-undecaprenol N-acetylglucosamine transferase (EC 2.4.1.227), no gene assigned.
- UDP-N-acetylglucosamine + MurAc(oyl-L-Ala-D-gamma-Glu-L-Lys-D-Ala-D-Ala)-diphospho- undecaprenol ⇌ UDP + Undecaprenyl-diphospho-N-acetylmuramoyl-(N-acetylglucosamine)-L-alanyl-gamma-D-glutamyl-L-lysyl-D-alanyl-D-alanine in the cytosol. UDP-N-acetylglucosamine-N-acetylmuramyl-(pentapeptide)pyrophosphoryl-undecaprenol N-acetylglucosamine transferase (EC 2.4.1.227), no gene assigned.
- ATP + NH3 + Undecaprenyl-diphospho-N-acetylmuramoyl-(N-acetylglucosamine)-L-alanyl-gamma-D-glutamyl-L-lysyl-D-alanyl-D-alanine → ADP + Phosphate + H+ + Undecaprenyl-diphospho-N-acetylmuramoyl-(N-acetylglucosamine)-L-alanyl-D-isoglutaminyl-L-lysyl-D-alanyl-D-alanine in the cytosol. Undecaprenyl-diphospho-N-acetylmuramoyl-(N-acetylglucosamine)- (EC 6.3.1.2), no gene assigned.
- H2O + Bactoprenyl diphosphate → Phosphate + H+ + Undecaprenylphosphate in the cytosol. Undecaprenyl-diphosphate phosphohydrolase (EC 3.6.1.27), no gene assigned.

Subsystem: Peptidoglycan biosynthesis